Fucose and Rhamnose Degradation (SMP0406413)

Organism: Neisseria mucosa ATCC 25996
Category: Metabolite Pathway / Metabolic
Propagated by homology from SMP0000846

Description
In E. coli, L-fucose and L-rhamnose are metabolized through parallel pathways. The pathways converge after their corresponding aldolase reactions yielding the same products: lactaldehye. Proton symporter can facilitate the import of alpha-L-rhamnopyranose, methylpentose and beta-L-rhamnopyranose into cell for further metabolism, which allow E.coli to grow with carbon and energy. For alpha-L-rhamnopyranose, it is isomerized by a l-rhamnose mutarotase resulting in a beta-L-rhamnopyranose which is then isomerized into a keto-L-rhamnulose by a l-rhamnose isomerase. The keto-L-rhamnulose spontaneously changes into a L-rhamnulofuranose which is phosphorylated by a rhamnulokinase resulting in a L-rhamnulose 1-phosphate. This compound reacts with a rhamnulose-1-phosphate aldolase resulting in a dihydroxyacetone phosphate and a lactaldehyde. For beta-L-rhamnopyranose, it is isomerized by a L-fucose mutarotase resulting in a alpha-L-fucopyranose. This compound is then isomerized by an L-fucose isomerase resulting in a L-fuculose which in turn gets phosphorylated into an L-fuculose 1-phosphate through an L-fuculokinase. The compound L-fuculose 1-phosphate reacts with an L-fuculose phosphate aldolase through a dihydroxyacetone phosphate and a lactaldehyde. Two pathways can both be used for degrading L-lactaldehyde, which the aerobic pathway facilitates the conversion from L-lactic acid to pyruvic acid via L-lactate dehydrogenase, and the anaerobic pathway facilitates conversion from lactaldehyde to propane-1,2-diol via lactaldehyde reductase. Under aerobic conditions, L-lactaldehyde is oxidized in two steps to pyruvate, thereby channeling all the carbons from fucose or rhamnose into central metabolic pathways. Under anaerobic conditions, L-lactaldehyde is reduced to L-1,2-propanediol, which is secreted into the environment.